A KEGG organism pathway
Organism: Brevundimonas sp. MF30-B (Prokaryotes > Bacteria > Alphaproteobacteria > Brevundimonas)
The steps and any description are KEGG's general ones. This genome's genes are matched to them by orthology.
Only part of this genome's gene assignments is listed here.

## Reaction sequence 1 (genes listed for only part of it)
Step 1: Geranylgeranyl diphosphate => Prephytoene diphosphate. 2 Geranylgeranyl diphosphate <=> Diphosphate + Prephytoene diphosphate (R02065, EC 2.5.1.32). Catalysed by 15-cis-phytoene synthase: E4M01_06990, E4M01_08545.
Step 2: Prephytoene diphosphate => 15-cis-Phytoene. Prephytoene diphosphate <=> Diphosphate + 15-cis-Phytoene (R04218, EC 2.5.1.32). Catalysed by 15-cis-phytoene synthase: E4M01_06990, E4M01_08545.
Step 3: 15-cis-Phytoene => 15,9'-dicis-Phytofluene. Reaction R09653.
Step 4: 15,9'-dicis-Phytofluene => 9,15,9'-tricis-zeta-Carotene. Reaction R09654.
Step 5: 9,15,9'-tricis-zeta-Carotene => 9,9'-dicis-zeta-Carotene. Reaction R09655.
Step 6: 9,9'-dicis-zeta-Carotene => 7,9,9'-tricis-Neurosporene. Reaction R09656.
Step 7: 7,9,9'-tricis-Neurosporene => 7,9,7',9'-tetracis-Lycopene. Reaction R09658.
Step 8: 7,9,7',9'-tetracis-Lycopene => Lycopene. Reaction R07512.
Step 9: From the product of step 2: 15-cis-Phytoene => all-trans-Phytofluene. 15-cis-Phytoene + Acceptor <=> all-trans-Phytofluene + Reduced acceptor (R09692, EC 1.3.99.28, 1.3.99.29, 1.3.99.31). Catalysed by phytoene desaturase: E4M01_08550.
Step 10: all-trans-Phytofluene => all-trans-zeta-Carotene. all-trans-Phytofluene + Acceptor <=> all-trans-zeta-Carotene + Reduced acceptor (R04787, EC 1.3.99.28, 1.3.99.29, 1.3.99.31). Catalysed by phytoene desaturase: E4M01_08550.
Step 11: all-trans-zeta-Carotene => all-trans-Neurosporene. all-trans-zeta-Carotene + Reduced acceptor + Oxygen <=> all-trans-Neurosporene + 2 H2O + Acceptor (R04798, EC 1.3.99.26, 1.3.99.28, 1.3.99.31). Catalysed by phytoene desaturase: E4M01_08550.
Step 12: all-trans-Neurosporene => Lycopene. all-trans-Neurosporene + Reduced acceptor + Oxygen <=> Lycopene + Acceptor + 2 H2O (R04800, EC 1.3.99.26, 1.3.99.31). Catalysed by phytoene desaturase: E4M01_08550.

## Reaction sequence 2
Step 1: Lycopene <=> gamma-Carotene (R05341, EC 5.5.1.19). Catalysed by lycopene beta-cyclase: crtY (E4M01_08555).
Step 2: gamma-Carotene <=> beta-Carotene (R03824, EC 5.5.1.19). Catalysed by lycopene beta-cyclase: crtY.
Step 3: beta-Carotene => beta-Cryptoxanthin. beta-Carotene + 2 Reduced ferredoxin + H+ + Oxygen <=> beta-Cryptoxanthin + 2 Oxidized ferredoxin + H2O (R07558, EC 1.14.15.24). Catalysed by beta-carotene 3-hydroxylase: E4M01_08520.
Step 4: beta-Cryptoxanthin => Zeaxanthin. beta-Cryptoxanthin + 2 Reduced ferredoxin + H+ + Oxygen <=> Zeaxanthin + 2 Oxidized ferredoxin + H2O (R07559, EC 1.14.15.24). Catalysed by beta-carotene 3-hydroxylase: E4M01_08520.

## Reaction sequence 3 (genes listed for only part of it)
Step 1: Lycopene => delta-Carotene. Reaction R06963.
Step 2: delta-Carotene <=> alpha-Carotene (R06962, EC 5.5.1.19). Catalysed by lycopene beta-cyclase: crtY.
Step 3: alpha-Carotene => Zeinoxanthin. alpha-Carotene + 2 Reduced ferredoxin + H+ + Oxygen <=> Zeinoxanthin + 2 Oxidized ferredoxin + H2O (R07530, EC 1.14.15.24). Catalysed by beta-carotene 3-hydroxylase: E4M01_08520.
Step 4: Zeinoxanthin => Lutein. Reaction R07531.

## Further reactions
- Canthaxanthin => Phoenicoxanthin. Canthaxanthin + 2 Reduced ferredoxin + H+ + Oxygen <=> Phoenicoxanthin + 2 Oxidized ferredoxin + H2O (R07568, EC 1.14.15.24). Catalysed by beta-carotene 3-hydroxylase: E4M01_08520.
- Phoenicoxanthin => Astaxanthin. Phoenicoxanthin + 2 Reduced ferredoxin + H+ + Oxygen <=> Astaxanthin + 2 Oxidized ferredoxin + H2O (R07572, EC 1.14.15.24). Catalysed by beta-carotene 3-hydroxylase: E4M01_08520.
- Prephytoene diphosphate => 15-cis-Phytoene. Prephytoene diphosphate <=> all-trans-Phytoene + Diphosphate (R07270, EC 2.5.1.32). Catalysed by 15-cis-phytoene synthase: E4M01_06990, E4M01_08545.
- all-trans-Neurosporene <=> beta-Zeacarotene (R04801, EC 5.5.1.19). Catalysed by lycopene beta-cyclase: crtY.
- beta-Zeacarotene <=> 7,8-Dihydro-beta-carotene (R07856, EC 5.5.1.19). Catalysed by lycopene beta-cyclase: crtY.
- alpha-Cryptoxanthin => Lutein. alpha-Cryptoxanthin + 2 Reduced ferredoxin + H+ + Oxygen <=> Lutein + 2 Oxidized ferredoxin + H2O (R07851, EC 1.14.15.24). Catalysed by beta-carotene 3-hydroxylase: E4M01_08520.
- Echinenone => 3'-Hydroxyechinenone. Echinenone + 2 Reduced ferredoxin + H+ + Oxygen <=> 3'-Hydroxyechinenone + 2 Oxidized ferredoxin + H2O (R07561, EC 1.14.15.24). Catalysed by beta-carotene 3-hydroxylase: E4M01_08520.
- 3'-Hydroxyechinenone => Adonixanthin. 3'-Hydroxyechinenone + 2 Reduced ferredoxin + H+ + Oxygen <=> Adonixanthin + 2 Oxidized ferredoxin + H2O (R07569, EC 1.14.15.24). Catalysed by beta-carotene 3-hydroxylase: E4M01_08520.
- Echinenone => 3-Hydroxyechinenone. Echinenone + 2 Reduced ferredoxin + H+ + Oxygen <=> 3-Hydroxyechinenone + 2 Oxidized ferredoxin + H2O (R07562, EC 1.14.15.24). Catalysed by beta-carotene 3-hydroxylase: E4M01_08520.
- 3-Hydroxyechinenone => Adonixanthin. 3-Hydroxyechinenone + 2 Reduced ferredoxin + H+ + Oxygen <=> Adonixanthin + 2 Oxidized ferredoxin + H2O (R07570, EC 1.14.15.24). Catalysed by beta-carotene 3-hydroxylase: E4M01_08520.

The pathway described above: Carotenoid biosynthesis - Brevundimonas sp. MF30-B
KEGG pathway brf00906
Class: Metabolism > Metabolism of terpenoids and polyketides

## Modules complete in this genome
- Lycopene biosynthesis, geranylgeranyl-PP => lycopene (M00097)
- Zeaxanthin biosynthesis, lycopene => beta-carotene => zeaxanthin (M01045)
